# Metabolic pathways - Nautilia profundicola (part 4 of 5)
KEGG pathway nam01100
Organism: Nautilia profundicola (Prokaryotes > Bacteria > Campylobacterota > Nautilia)
The steps and any description are KEGG's general ones. This genome's genes are matched to them by orthology.

Thiamine biosynthesis, archaea, AIR (+ NAD+) => TMP/TPP (module M00896, partly present):
3) New starting compound: Aminoimidazole ribotide <=> 4-Amino-2-methyl-5-(phosphooxymethyl)pyrimidine. Aminoimidazole ribotide + S-Adenosyl-L-methionine <=> 4-Amino-2-methyl-5-(phosphooxymethyl)pyrimidine + 5'-Deoxyadenosine + L-Methionine + Formate + CO (R03472, EC 4.1.99.17). Catalysed by phosphomethylpyrimidine synthase: thiC (NAMH_0346).
4) 4-Amino-2-methyl-5-(phosphooxymethyl)pyrimidine <=> 4-Amino-5-hydroxymethyl-2-methylpyrimidine diphosphate. Reaction R04509. No gene is listed for this step.
5) 4-Amino-5-hydroxymethyl-2-methylpyrimidine diphosphate + 2-(2-Carboxy-4-methylthiazol-5-yl)ethyl phosphate <=> Thiamin monophosphate. 4-Amino-5-hydroxymethyl-2-methylpyrimidine diphosphate + 2-(2-Carboxy-4-methylthiazol-5-yl)ethyl phosphate <=> Thiamin monophosphate + Diphosphate + CO2 (R10712, EC 2.5.1.3). Catalysed by thiamine-phosphate pyrophosphorylase: NAMH_0050.
6) Thiamin monophosphate <=> Thiamin diphosphate. ATP + Thiamin monophosphate <=> ADP + Thiamin diphosphate (R00617, EC 2.7.4.16). Catalysed by thiamine-monophosphate kinase: NAMH_1119.

GDP-D-Rha4N biosynthesis, Fru-6P => GDP-D-Rha4N (module M01006, partly present):
1) D-Fructose 6-phosphate <=> D-Mannose 6-phosphate. Reaction R00772. No gene is listed for this step.
2) D-Mannose 6-phosphate <=> D-Mannose 1-phosphate (R01818, EC 5.4.2.8). Catalysed by phosphomannomutase / phosphoglucomutase: NAMH_1240.
3) D-Mannose 1-phosphate <=> GDP-mannose. GTP + D-Mannose 1-phosphate <=> Diphosphate + GDP-mannose (R00885, EC 2.7.7.13). Catalysed by mannose-1-phosphate guanylyltransferase: NAMH_1670.
4) GDP-mannose <=> GDP-4-dehydro-6-deoxy-D-mannose. Reaction R00888 (gmd), as in step 1 of module M01016.
5) GDP-4-dehydro-6-deoxy-D-mannose <=> GDP-4-amino-4,6-dideoxy-alpha-D-mannose. Reaction R10460. No gene is listed for this step.

Serine biosynthesis, glycerate-3P => serine (module M00020, partly present):
1) 3-Phospho-D-glycerate <=> 3-Phosphonooxypyruvate. 3-Phospho-D-glycerate + NAD+ <=> 3-Phosphonooxypyruvate + NADH + H+ (R01513, EC 1.1.1.95). Catalysed by D-3-phosphoglycerate dehydrogenase / 2-oxoglutarate reductase: serA (NAMH_0913).
2) 3-Phosphonooxypyruvate <=> O-Phospho-L-serine. Reaction R04173. No gene is listed for this step.
3) O-Phospho-L-serine <=> L-Serine. O-Phospho-L-serine + H2O <=> L-Serine + Orthophosphate (R00582, EC 3.1.3.3). Catalysed by phosphoserine phosphatase: serB (NAMH_1111).

C10-C20 isoprenoid biosynthesis, bacteria (module M00364, partly present):
1) Dimethylallyl diphosphate + Isopentenyl diphosphate <=> Geranyl diphosphate. Dimethylallyl diphosphate + Isopentenyl diphosphate <=> Diphosphate + Geranyl diphosphate (R01658, EC 2.5.1.1). Catalysed by farnesyl diphosphate synthase: NAMH_1686.
2) Geranyl diphosphate + Isopentenyl diphosphate <=> trans,trans-Farnesyl diphosphate. Geranyl diphosphate + Isopentenyl diphosphate <=> Diphosphate + trans,trans-Farnesyl diphosphate (R02003, EC 2.5.1.10). Catalysed by farnesyl diphosphate synthase: NAMH_1686.
3) trans,trans-Farnesyl diphosphate + Isopentenyl diphosphate <=> Geranylgeranyl diphosphate. Reaction R02061. No gene is listed for this step.

Polyamine biosynthesis, arginine => agmatine => putrescine => spermidine (module M00133, partly present):
1) L-Arginine <=> Agmatine. L-Arginine <=> Agmatine + CO2 (R00566, EC 4.1.1.19). Catalysed by arginine decarboxylase: speA (NAMH_0363).
2) Agmatine <=> Putrescine. Reaction R01157. No gene is listed for this step.
3) New starting compound: S-Adenosyl-L-methionine <=> S-Adenosylmethioninamine. Reaction R00178. No gene is listed for this step.
4) S-Adenosylmethioninamine + Putrescine <=> Spermidine. S-Adenosylmethioninamine + Putrescine <=> 5'-Methylthioadenosine + Spermidine (R01920, EC 2.5.1.16). Catalysed by spermidine synthase: NAMH_0034.

UDP-Glc biosynthesis, Glc => UDP-Glc (module M00549, partly present):
1) alpha-D-Glucose <=> alpha-D-Glucose 6-phosphate. Reaction R01786 or R02189. No gene is listed for this step.
2) alpha-D-Glucose 6-phosphate <=> D-Glucose 1-phosphate. D-Glucose 1-phosphate <=> alpha-D-Glucose 6-phosphate (R00959, EC 5.4.2.2). Catalysed by phosphomannomutase / phosphoglucomutase: NAMH_1240.
3) D-Glucose 1-phosphate <=> UDP-glucose. UTP + D-Glucose 1-phosphate <=> Diphosphate + UDP-glucose (R00289, EC 2.7.7.9). Catalysed by UTP--glucose-1-phosphate uridylyltransferase: galU (NAMH_1586).

Dissimilatory nitrate reduction, nitrate => ammonia (module M00530, partly present):
1) Nitrate <=> Nitrite. Nitrite + Acceptor + H2O <=> Nitrate + Reduced acceptor (R00798, EC 1.7.99.-). Catalysed by nitrate reductase (cytochrome): napA (NAMH_0556); nitrate reductase (cytochrome), electron transfer subunit: napB (NAMH_0553). Alternatively: 2 Ferrocytochrome + Nitrate <=> 2 Ferricytochrome + Nitrite + H2O (R03071, EC 1.9.6.1). Catalysed by nitrate reductase (cytochrome): napA.
2) Nitrite <=> Ammonia. Reaction R00787 or R05712. No gene is listed for this step.

GDP-DDmanHep biosynthesis, sedoheptulose-7P => GDP-DDmanHep (module M01028, partly present):
1) Sedoheptulose 7-phosphate <=> D-glycero-alpha-D-manno-Heptose 7-phosphate (R09769, EC 5.3.1.28). Catalysed by D-sedoheptulose 7-phosphate isomerase: gmhA.
2) D-glycero-alpha-D-manno-Heptose 7-phosphate <=> D-glycero-alpha-D-manno-Heptose 1,7-bisphosphate. Reaction R09770. No gene is listed for this step.
3) D-glycero-alpha-D-manno-Heptose 1,7-bisphosphate <=> D-glycero-alpha-D-manno-Heptose 1-phosphate. D-glycero-alpha-D-manno-Heptose 1,7-bisphosphate + H2O <=> D-glycero-alpha-D-manno-Heptose 1-phosphate + Orthophosphate (R09771, EC 3.1.3.83). Catalysed by D-glycero-D-manno-heptose 1,7-bisphosphate phosphatase: NAMH_1712.
4) D-glycero-alpha-D-manno-Heptose 1-phosphate <=> GDP-D-glycero-alpha-D-manno-heptose. Reaction R09772. No gene is listed for this step.

Further reactions:
3-Oxopropanoate <=> 3-Hydroxypropanoate. 3-Hydroxypropanoate + NADP+ <=> 3-Oxopropanoate + NADPH + H+ (R09289, EC 1.1.1.-). Catalysed by 3-hydroxy acid dehydrogenase / malonic semialdehyde reductase: NAMH_0677.
2-Oxoglutarate <=> L-Glutamate. L-Glutamate + NADP+ + H2O <=> 2-Oxoglutarate + Ammonia + NADPH + H+ (R00248, EC 1.4.1.13). Catalysed by glutamate synthase (NADPH) large chain: NAMH_1569; glutamate synthase (NADPH) small chain: NAMH_1054.
D-Erythrose 4-phosphate + Glycerone phosphate <=> Sedoheptulose 1,7-bisphosphate. Sedoheptulose 1,7-bisphosphate <=> Glycerone phosphate + D-Erythrose 4-phosphate (R01829, EC 4.1.2.13). Catalysed by fructose-bisphosphate aldolase, class II: fbaA.
L-Methionine <=> S-Adenosyl-L-methionine. Orthophosphate + Diphosphate + S-Adenosyl-L-methionine <=> ATP + L-Methionine + H2O (R00177, EC 2.5.1.6). Catalysed by S-adenosylmethionine synthetase: metK (NAMH_0473).
5'-Methylthioadenosine <=> 5-Methylthio-D-ribose. 5'-Methylthioadenosine + H2O <=> Adenine + 5-Methylthio-D-ribose (R01401, EC 3.2.2.9). Catalysed by adenosylhomocysteine/aminodeoxyfutalosine nucleosidase: mtnN.
trans-Anhydromevalonate 5-phosphate <=> Isopentenyl phosphate. trans-Anhydromevalonate 5-phosphate <=> Isopentenyl phosphate + CO2 (R12895, EC 4.1.1.126). Catalysed by flavin prenyltransferase: NAMH_0828.
CTP + D-Ribitol 5-phosphate <=> CDP-ribitol. CTP + D-Ribitol 5-phosphate <=> Diphosphate + CDP-ribitol (R02921, EC 2.7.7.40). Catalysed by ribitol-5-phosphate 2-dehydrogenase (NADP+) / D-ribitol-5-phosphate cytidylyltransferase: NAMH_1606.
(S)-2-Hydroxyglutarate <=> 2-Oxoglutarate. (S)-2-Hydroxyglutarate + Quinone <=> 2-Oxoglutarate + Hydroquinone (R12217, EC 1.1.5.13). Catalysed by (S)-2-hydroxyglutarate dehydrogenase: NAMH_1563.
alpha-D-Glucose 6-phosphate <=> beta-D-Glucose 6-phosphate (R02739, EC 5.3.1.9). Catalysed by glucose-6-phosphate isomerase: pgi.
2-Phosphoglycolate <=> Glycolate. 2-Phosphoglycolate + H2O <=> Glycolate + Orthophosphate (R01334, EC 3.1.3.18). Catalysed by phosphoglycolate phosphatase: NAMH_0237, gph (NAMH_0926).
Glycolate + Oxygen <=> Glyoxylate + Hydrogen peroxide (R00475, EC 1.1.3.15). Catalysed by glycolate dehydrogenase FAD-linked subunit: NAMH_0817; glycolate dehydrogenase iron-sulfur subunit: NAMH_1286.
Glycine <=> Ammonia. Glycine + Tetrahydrofolate + NAD+ <=> 5,10-Methylenetetrahydrofolate + Ammonia + CO2 + NADH + H+ (R01221, EC 1.4.1.27). Catalysed by dihydrolipoyl dehydrogenase: gidA.
D-Ribulose 1-phosphate <=> Glycerone phosphate. D-Ribulose 1-phosphate <=> Glycerone phosphate + Glycolaldehyde (R12696, EC 4.1.2.17). Catalysed by L-fuculose-phosphate aldolase: NAMH_0867.
1-Deoxy-D-xylulose 5-phosphate + Iminoglycine + Thiocarboxy-[sulfur-carrier protein] <=> 2-[(2R,5Z)-2-Carboxy-4-methylthiazol-5(2H)-ylidene]ethyl phosphate. 1-Deoxy-D-xylulose 5-phosphate + Iminoglycine + Thiocarboxy-[sulfur-carrier protein] <=> 2-[(2R,5Z)-2-Carboxy-4-methylthiazol-5(2H)-ylidene]ethyl phosphate + Sulfur-carrier protein + 2 H2O (R10247, EC 2.8.1.10). Catalysed by thiazole synthase: thiG (NAMH_0083).
Demethylmenaquinol <=> Menaquinol. Demethylmenaquinol + S-Adenosyl-L-methionine <=> Menaquinol + S-Adenosyl-L-homocysteine (R09736, EC 2.1.1.163). Catalysed by demethylmenaquinone methyltransferase / 2-methoxy-6-polyprenyl-1,4-benzoquinol methylase: NAMH_0741, NAMH_1538.
4-Hydroxybenzoate + all-trans-Polyprenyl diphosphate <=> 4-Hydroxy-3-polyprenylbenzoate. all-trans-Polyprenyl diphosphate + 4-Hydroxybenzoate <=> 4-Hydroxy-3-polyprenylbenzoate + Diphosphate (R05000, EC 2.5.1.39). Catalysed by 4-hydroxybenzoate polyprenyltransferase: NAMH_1410.
4-Hydroxy-3-polyprenylbenzoate <=> 2-Polyprenylphenol. 2-Polyprenylphenol + CO2 <=> 4-Hydroxy-3-polyprenylbenzoate (R04985, EC 4.1.1.98). Catalysed by 4-hydroxy-3-polyprenylbenzoate decarboxylase: NAMH_1077; flavin prenyltransferase: NAMH_0828.
2-Methoxy-6-all-trans-polyprenyl-1,4-benzoquinol <=> 5-Methoxy-2-methyl-3-(all-trans-polyprenyl)benzene-1,4-diol. S-Adenosyl-L-methionine + 2-Methoxy-6-all-trans-polyprenyl-1,4-benzoquinol <=> S-Adenosyl-L-homocysteine + 5-Methoxy-2-methyl-3-(all-trans-polyprenyl)benzene-1,4-diol (R09737, EC 2.1.1.201). Catalysed by demethylmenaquinone methyltransferase / 2-methoxy-6-polyprenyl-1,4-benzoquinol methylase: NAMH_0741, NAMH_1538.
Phenylacetic acid <=> Phenylacetyl-CoA. ATP + Phenylacetic acid + CoA <=> AMP + Diphosphate + Phenylacetyl-CoA (R02539, EC 6.2.1.30). Catalysed by phenylacetate-CoA ligase: NAMH_0989.
(Z)-But-2-ene-1,2,3-tricarboxylate <=> (2S,3R)-3-Hydroxybutane-1,2,3-tricarboxylate. (2S,3R)-3-Hydroxybutane-1,2,3-tricarboxylate <=> (Z)-But-2-ene-1,2,3-tricarboxylate + H2O (R04425, EC 4.2.1.99). Catalysed by aconitate hydratase 2 / 2-methylisocitrate dehydratase: acnB.
L-Leucine <=> 4-Methyl-2-oxopentanoate. L-Leucine + 2-Oxoglutarate <=> 4-Methyl-2-oxopentanoate + L-Glutamate (R01090, EC 2.6.1.42). Catalysed by branched-chain amino acid aminotransferase: ilvE.
Oxaloacetate <=> L-Aspartate. L-Aspartate + 2-Oxoglutarate <=> Oxaloacetate + L-Glutamate (R00355, EC 2.6.1.1). Catalysed by aspartate aminotransferase: NAMH_0822.
Anthraniloyl-CoA <=> 2-Methylquinolin-4-ol. Anthraniloyl-CoA + 2 Malonyl-CoA <=> 2-Methylquinolin-4-ol + 3 CO2 + 3 CoA (R12049, EC 2.3.1.-). Catalysed by acyl carrier protein: acpP (NAMH_0293).
Indoleglycerol phosphate <=> Indole. Indoleglycerol phosphate <=> Indole + D-Glyceraldehyde 3-phosphate (R02340, EC 4.2.1.20). Catalysed by tryptophan synthase alpha chain: trpA; tryptophan synthase beta chain: trpB.
Hydroxylamine <=> Nitrite. Hydroxylamine + H2O + 4 Ferricytochrome c <=> Nitrite + 4 Ferrocytochrome c + 5 H+ (R10164, EC 1.7.2.6). Catalysed by hydroxylamine dehydrogenase: NAMH_1280.
Acetate <=> Acetyl-CoA. ATP + Acetate + CoA <=> AMP + Diphosphate + Acetyl-CoA (R00235, EC 6.2.1.1). Catalysed by acetyl-CoA synthetase: acsA (NAMH_1011).
CO2 <=> Formate. CO2 + Hydrogen <=> Formate (R12754, EC 1.17.98.5). Catalysed by formate dehydrogenase (hydrogenase) / hydrogen-dependent carbon dioxide reductase: NAMH_1306.
O-Phospho-4-hydroxy-L-threonine <=> 2-Amino-3-oxo-4-phosphonooxybutyrate. O-Phospho-4-hydroxy-L-threonine + NAD+ <=> 2-Amino-3-oxo-4-phosphonooxybutyrate + NADH + H+ (R05681, EC 1.1.1.262). Catalysed by 4-hydroxythreonine-4-phosphate dehydrogenase: pdxA (NAMH_1224).
2-Amino-3-oxo-4-phosphonooxybutyrate <=> 3-Amino-2-oxopropyl phosphate. 2-Amino-3-oxo-4-phosphonooxybutyrate <=> 3-Amino-2-oxopropyl phosphate + CO2 (R07406, EC 1.1.1.262). Catalysed by 4-hydroxythreonine-4-phosphate dehydrogenase: pdxA.
3-Amino-2-oxopropyl phosphate <=> Pyridoxine phosphate. 3-Amino-2-oxopropyl phosphate + 1-Deoxy-D-xylulose 5-phosphate <=> Pyridoxine phosphate + Orthophosphate + 2 H2O (R05838, EC 2.6.99.2). Catalysed by pyridoxine 5-phosphate synthase: pdxJ (NAMH_1208).
IMP <=> Inosine. IMP + H2O <=> Inosine + Orthophosphate (R01126, EC 3.1.3.5). Catalysed by 5'/3'-nucleotidase: surE (NAMH_0878).
AMP <=> Adenosine. AMP + H2O <=> Adenosine + Orthophosphate (R00183, EC 3.1.3.5). Catalysed by 5'/3'-nucleotidase: surE.
S-Adenosyl-L-homocysteine <=> S-Ribosyl-L-homocysteine. S-Adenosyl-L-homocysteine + H2O <=> S-Ribosyl-L-homocysteine + Adenine (R00194, EC 3.2.2.9). Catalysed by adenosylhomocysteine/aminodeoxyfutalosine nucleosidase: mtnN.
S-Ribosyl-L-homocysteine <=> L-Homocysteine. S-Ribosyl-L-homocysteine <=> (S)-4,5-Dihydroxypentane-2,3-dione + L-Homocysteine (R01291, EC 4.4.1.21). Catalysed by S-ribosylhomocysteine lyase: luxS (NAMH_0450).
7,8-Dihydroneopterin 3'-triphosphate <=> 6-Pyruvoyltetrahydropterin. 7,8-Dihydroneopterin 3'-triphosphate <=> 6-Pyruvoyltetrahydropterin + Triphosphate (R04286, EC 4.2.3.12). Catalysed by 6-pyruvoyltetrahydropterin/6-carboxytetrahydropterin synthase: NAMH_0410.
6-Amino-6-deoxyfutalosine <=> Futalosine. 6-Amino-6-deoxyfutalosine + H2O <=> Futalosine + Ammonia (R10695, EC 3.5.4.40). Catalysed by aminodeoxyfutalosine deaminase: NAMH_1355.
Ammonia <=> L-Glutamine. ATP + L-Glutamate + Ammonia <=> ADP + Orthophosphate + L-Glutamine (R00253, EC 6.3.1.2). Catalysed by glutamine synthetase: glnA (NAMH_0501).
(2R)-3-Sulfolactate <=> 3-Sulfopyruvate. (2R)-3-Sulfolactate + NAD+ <=> 3-Sulfopyruvate + NADH + H+ (R07136, EC 1.1.1.37). Catalysed by malate dehydrogenase: mdh.
1-Dephospho-KDO2-lipid A <=> 1-PEtN-KDO2-lipid A. Phosphatidylethanolamine + 1-Dephospho-KDO2-lipid A <=> Diacylglycerol + 1-PEtN-KDO2-lipid A (R12202, EC 2.7.8.43). Catalysed by lipid A ethanolaminephosphotransferase: NAMH_0247.
8-Amino-7-(carboxyamino)nonanoate <=> Dethiobiotin. 8-Amino-7-(carboxyamino)nonanoate + ATP <=> Dethiobiotin + ADP + Orthophosphate (R12934, EC 6.3.3.3). Catalysed by dethiobiotin synthetase: bioD.
1D-myo-Inositol 3-phosphate <=> myo-Inositol. 1D-myo-Inositol 3-phosphate + H2O <=> myo-Inositol + Orthophosphate (R01187, EC 3.1.3.25). Catalysed by myo-inositol-1(or 4)-monophosphatase: NAMH_0052, NAMH_0966.
(S)-Malate <=> Pyruvate + CO2. (S)-Malate + NADP+ <=> Pyruvate + CO2 + NADPH + H+ (R00216, EC 1.1.1.40). Catalysed by malate dehydrogenase (oxaloacetate-decarboxylating)(NADP+): NAMH_1202.
Sulfate <=> Adenylyl sulfate. ATP + Sulfate <=> Diphosphate + Adenylyl sulfate (R00529, EC 2.7.7.4). Catalysed by sulfate adenylyltransferase: NAMH_0342.
Dihydrolipoylprotein <=> Lipoylprotein. Dihydrolipoylprotein + NAD+ <=> Lipoylprotein + NADH + H+ (R03815, EC 1.8.1.4). Catalysed by dihydrolipoyl dehydrogenase: gidA.
UDP-alpha-D-galactose <=> UDP-glucose. UDP-glucose <=> UDP-alpha-D-galactose (R00291, EC 5.1.3.2). Catalysed by UDP-glucose 4-epimerase: galE (NAMH_1678).
1-Acyl-sn-glycerol 3-phosphate <=> Phosphatidate. Phosphatidate + CoA <=> 1-Acyl-sn-glycerol 3-phosphate + Acyl-CoA (R02241, EC 2.3.1.51). Catalysed by 1-acyl-sn-glycerol-3-phosphate acyltransferase: NAMH_0646.
(S)-1-Pyrroline-5-carboxylate <=> L-Proline. L-Proline + NAD+ <=> (S)-1-Pyrroline-5-carboxylate + NADH + H+ (R01248, EC 1.5.1.2). Catalysed by pyrroline-5-carboxylate reductase: proC.
GMP <=> Guanosine. GMP + H2O <=> Guanosine + Orthophosphate (R01227, EC 3.1.3.5). Catalysed by 5'/3'-nucleotidase: surE.
4-Amino-5-hydroxymethyl-2-methylpyrimidine diphosphate + 4-Methyl-5-(2-phosphooxyethyl)thiazole <=> Thiamin monophosphate. 4-Amino-5-hydroxymethyl-2-methylpyrimidine diphosphate + 4-Methyl-5-(2-phosphooxyethyl)thiazole <=> Diphosphate + Thiamin monophosphate (R03223, EC 2.5.1.3). Catalysed by thiamine-phosphate pyrophosphorylase: NAMH_0050.
Prephenate <=> Phenylpyruvate. Prephenate <=> Phenylpyruvate + H2O + CO2 (R01373, EC 4.2.1.51). Catalysed by chorismate mutase / prephenate dehydratase: NAMH_1103.
Phenylpyruvate <=> L-Phenylalanine. L-Phenylalanine + 2-Oxoglutarate <=> Phenylpyruvate + L-Glutamate (R00694, EC 2.6.1.1, 2.6.1.9). Catalysed by aspartate aminotransferase: NAMH_0822; histidinol-phosphate aminotransferase: hisC.
L-Arogenate <=> L-Phenylalanine. L-Arogenate <=> L-Phenylalanine + H2O + CO2 (R00691, EC 4.2.1.51). Catalysed by chorismate mutase / prephenate dehydratase: NAMH_1103.
D-Glucose 1-phosphate <=> D-Glucose 6-phosphate (R08639, EC 5.4.2.2). Catalysed by phosphomannomutase / phosphoglucomutase: NAMH_1240.
Hexadecanoic acid <=> Palmitoyl-CoA. ATP + Hexadecanoic acid + CoA <=> AMP + Palmitoyl-CoA + Diphosphate (R01280, EC 6.2.1.3). Catalysed by long-chain-fatty-acid---CoA ligase: NAMH_1365, NAMH_1599.
Ubiquinone + NADH + H+ => Ubiquinol + NAD+. Ubiquinone + NADH + H+ + 4 H+ <=> Ubiquinol + NAD+ + 4 H+ (R11945, EC 7.1.1.2). Catalysed by NADH-quinone oxidoreductase subunit A: NAMH_1423; NADH-quinone oxidoreductase subunit B: NAMH_1422; NADH-quinone oxidoreductase subunit H: NAMH_1061, NAMH_1420; NADH-quinone oxidoreductase subunit J: NAMH_1418; NADH-quinone oxidoreductase subunit K: NAMH_1417; NADH-quinone oxidoreductase subunit L: NAMH_1416; NADH-quinone oxidoreductase subunit M: NAMH_1415; NADH-quinone oxidoreductase subunit N: NAMH_1414; NADH-quinone oxidoreductase subunit C/D: NAMH_1421; NADH-quinone oxidoreductase subunit L/M: NAMH_1062.
D-Ribose 5-phosphate <=> 5-Phospho-alpha-D-ribose 1-diphosphate. ATP + D-Ribose 5-phosphate <=> AMP + 5-Phospho-alpha-D-ribose 1-diphosphate (R01049, EC 2.7.6.1). Catalysed by ribose-phosphate pyrophosphokinase: NAMH_0337.
2-Oxoadipate <=> Glutaryl-CoA. 2-Oxoadipate + CoA + NAD+ <=> Glutaryl-CoA + CO2 + NADH + H+ (R01933, EC 1.2.1.-). Catalysed by dihydrolipoyl dehydrogenase: gidA.
Malonyl-[acyl-carrier protein] + Hexadecanoyl-[acp] <=> 3-Oxostearoyl-[acp]. Hexadecanoyl-[acp] + Malonyl-[acyl-carrier protein] <=> 3-Oxostearoyl-[acp] + Acyl-carrier protein + CO2 (R07762, EC 2.3.1.179). Catalysed by 3-oxoacyl-[acyl-carrier-protein] synthase II: NAMH_0294.
3-Oxostearoyl-[acp] <=> (3R)-3-Hydroxyoctadecanoyl-[acyl-carrier protein]. 3-Oxostearoyl-[acp] + NADPH + H+ <=> (3R)-3-Hydroxyoctadecanoyl-[acyl-carrier protein] + NADP+ (R07763, EC 1.1.1.100). Catalysed by 3-oxoacyl-[acyl-carrier protein] reductase: fabG, NAMH_1600.
(3R)-3-Hydroxyoctadecanoyl-[acyl-carrier protein] <=> (2E)-Octadecenoyl-[acp]. (3R)-3-Hydroxyoctadecanoyl-[acyl-carrier protein] <=> (2E)-Octadecenoyl-[acp] + H2O (R07764, EC 2.3.1.-, 4.2.1.-). Catalysed by 3-hydroxyacyl-[acyl-carrier-protein] dehydratase: fabZ.
(2E)-Octadecenoyl-[acp] <=> Octadecanoyl-[acyl-carrier protein]. (2E)-Octadecenoyl-[acp] + NADH + H+ <=> Octadecanoyl-[acyl-carrier protein] + NAD+ (R07765, EC 1.3.1.9). Catalysed by enoyl-[acyl-carrier protein] reductase I: NAMH_0465.
CoA <=> Acyl-carrier protein. CoA + Apo-[acyl-carrier protein] <=> Adenosine 3',5'-bisphosphate + Acyl-carrier protein (R01625, EC 2.7.8.7). Catalysed by holo-[acyl-carrier protein] synthase: acpS (NAMH_0977).
L-Glutamate <=> L-Glutamine. L-Glutamine + H2O <=> L-Glutamate + Ammonia (R00256, EC 3.5.1.2, 6.3.5.5). Catalysed by carbamoyl-phosphate synthase large subunit: carB, NAMH_0703; carbamoyl-phosphate synthase small subunit: carA; phosphoribosylformylglycinamidine synthase subunit PurQ / glutaminase: purQ.
2-Oxoglutaramate <=> 2-Oxoglutarate. 2-Oxoglutaramate + H2O <=> 2-Oxoglutarate + Ammonia (R00269, EC 3.5.1.3). Catalysed by omega-amidase: NAMH_0332, NAMH_1762.
L-Glutamate <=> D-Glutamate (R00260, EC 5.1.1.3). Catalysed by glutamate racemase: murI (NAMH_0522).
2-Oxoglutarate <=> L-Glutamate. 2 L-Glutamate + NADP+ <=> L-Glutamine + 2-Oxoglutarate + NADPH + H+ (R00114, EC 1.4.1.13). Catalysed by glutamate synthase (NADPH) large chain: NAMH_1569; glutamate synthase (NADPH) small chain: NAMH_1054.
2-Oxoglutarate <=> L-Glutamate. L-Glutamate + NAD+ + H2O <=> 2-Oxoglutarate + Ammonia + NADH + H+ (R00243, EC 1.4.1.2). Catalysed by glutamate dehydrogenase: NAMH_0845.
(4R)-4-Hydroxy-2-oxoglutarate <=> L-erythro-4-Hydroxyglutamate. L-erythro-4-Hydroxyglutamate + 2-Oxoglutarate <=> (4R)-4-Hydroxy-2-oxoglutarate + L-Glutamate (R05052, EC 2.6.1.1). Catalysed by aspartate aminotransferase: NAMH_0822.
Glyoxylate <=> Glycolate. Glycolate + Acceptor <=> Glyoxylate + Reduced acceptor (R00476, EC 1.1.99.14). Catalysed by glycolate dehydrogenase FAD-linked subunit: NAMH_0817; glycolate dehydrogenase iron-sulfur subunit: NAMH_1286.
Ammonia <=> Hydroxylamine. Ammonia + NAD+ + H2O <=> Hydroxylamine + NADH + H+ (R00143, EC 1.7.99.1). Catalysed by hydroxylamine reductase: hcp (NAMH_1074).
L-Aspartate <=> D-Aspartate (R00491, EC 5.1.1.13). Catalysed by aspartate racemase: NAMH_0865.
Acetate <=> Acetyl-CoA. ATP + Acetate + CoA <=> ADP + Acetyl-CoA + Orthophosphate (R00229, EC 6.2.1.13). Catalysed by acetate---CoA ligase (ADP-forming): NAMH_0774.
Acetate <=> Acetyl adenylate. ATP + Acetate <=> Diphosphate + Acetyl adenylate (R00316, EC 6.2.1.1). Catalysed by acetyl-CoA synthetase: acsA.
Acetyl adenylate <=> Acetyl-CoA. Acetyl adenylate + CoA <=> AMP + Acetyl-CoA (R00236, EC 6.2.1.1). Catalysed by acetyl-CoA synthetase: acsA.
Acetyl phosphate <=> Acetate. Acetyl phosphate + H2O <=> Acetate + Orthophosphate (R00317, EC 3.6.1.7). Catalysed by acylphosphatase: NAMH_0944.
L-Cysteate <=> 3-Sulfopyruvate. L-Cysteate + 2-Oxoglutarate <=> 3-Sulfopyruvate + L-Glutamate (R02433, EC 2.6.1.1). Catalysed by aspartate aminotransferase: NAMH_0822.
D-Alanine <=> D-Alanyl-D-alanine. ATP + 2 D-Alanine <=> ADP + Orthophosphate + D-Alanyl-D-alanine (R01150, EC 6.3.2.4). Catalysed by D-alanine-D-alanine ligase: NAMH_0945.
3-Sulfinylpyruvate <=> 3-Sulfino-L-alanine. 3-Sulfino-L-alanine + 2-Oxoglutarate <=> 3-Sulfinylpyruvate + L-Glutamate (R02619, EC 2.6.1.1). Catalysed by aspartate aminotransferase: NAMH_0822.
L-Cysteine + [Enzyme]-cysteine <=> [Enzyme]-S-sulfanylcysteine. [Enzyme]-cysteine + L-Cysteine <=> [Enzyme]-S-sulfanylcysteine + L-Alanine (R07460, EC 2.8.1.7). Catalysed by cysteine desulfurase: NAMH_0812.
Mercaptopyruvate <=> L-Cysteine. L-Cysteine + 2-Oxoglutarate <=> Mercaptopyruvate + Glutamate (R00896, EC 2.6.1.1). Catalysed by aspartate aminotransferase: NAMH_0822.
Phosphoenolpyruvate <=> Pyruvate. Nucleoside triphosphate + Pyruvate <=> NDP + Phosphoenolpyruvate (R02320, EC 2.7.1.40). Catalysed by pyruvate kinase: pyk.
Oxaloacetate <=> L-Aspartate. L-Aspartate + H2O + Oxygen <=> Oxaloacetate + Ammonia + Hydrogen peroxide (R00357, EC 1.4.3.16). Catalysed by L-aspartate oxidase: NAMH_0985.
Oxaloacetate <=> Pyruvate. Oxaloacetate + 2 Sodium cation <=> Pyruvate + CO2 + 2 Sodium cation (R12212, EC 7.2.4.2). Catalysed by oxaloacetate decarboxylase (Na+ extruding) subunit gamma: NAMH_1018; carboxybiotin decarboxylase: NAMH_1020.
2-Oxoglutarate <=> Succinyl-CoA. 2-Oxoglutarate + CoA + NAD+ <=> Succinyl-CoA + CO2 + NADH + H+ (R08549, EC 1.2.1.105). Catalysed by dihydrolipoyl dehydrogenase: gidA.
D-Glutamate <=> D-Glutamine. D-Glutamine + H2O <=> D-Glutamate + Ammonia (R01579, EC 3.5.1.2). Catalysed by phosphoribosylformylglycinamidine synthase subunit PurQ / glutaminase: purQ.
Itaconate <=> Itaconyl-CoA. ATP + Itaconate + CoA <=> ADP + Orthophosphate + Itaconyl-CoA (R02404, EC 6.2.1.5). Catalysed by succinyl-CoA synthetase alpha subunit: NAMH_1230; succinyl-CoA synthetase beta subunit: NAMH_1231.
D-Ribulose 5-phosphate <=> D-Ribitol 5-phosphate. D-Ribitol 5-phosphate + NADP+ <=> D-Ribulose 5-phosphate + NADPH + H+ (R01525, EC 1.1.1.405). Catalysed by ribitol-5-phosphate 2-dehydrogenase (NADP+) / D-ribitol-5-phosphate cytidylyltransferase: NAMH_1606.
GTP <=> Guanosine 3'-diphosphate 5'-triphosphate. ATP + GTP <=> AMP + Guanosine 3'-diphosphate 5'-triphosphate (R00429, EC 2.7.6.5). Catalysed by GTP diphosphokinase / guanosine-3',5'-bis(diphosphate) 3'-diphosphatase: NAMH_0512.
Guanosine 3'-diphosphate 5'-triphosphate <=> Guanosine 3',5'-bis(diphosphate). Guanosine 3'-diphosphate 5'-triphosphate + H2O <=> Guanosine 3',5'-bis(diphosphate) + Orthophosphate (R03409, EC 3.6.1.11, 3.6.1.40). Catalysed by exopolyphosphatase / guanosine-5'-triphosphate,3'-diphosphate pyrophosphatase: NAMH_0206, NAMH_0808.
Guanosine 3',5'-bis(diphosphate) <=> GDP. Guanosine 3',5'-bis(diphosphate) + H2O <=> GDP + Diphosphate (R00336, EC 3.1.7.2). Catalysed by GTP diphosphokinase / guanosine-3',5'-bis(diphosphate) 3'-diphosphatase: NAMH_0512.
GDP <=> GTP. GTP + Pyruvate <=> GDP + Phosphoenolpyruvate (R00430, EC 2.7.1.40). Catalysed by pyruvate kinase: pyk.
Guanine <=> GMP. GMP + Diphosphate <=> Guanine + 5-Phospho-alpha-D-ribose 1-diphosphate (R01229, EC 2.4.2.22). Catalysed by xanthine phosphoribosyltransferase: NAMH_0531.
Xanthine <=> Xanthosine 5'-phosphate. Xanthosine 5'-phosphate + Diphosphate <=> Xanthine + 5-Phospho-alpha-D-ribose 1-diphosphate (R02142, EC 2.4.2.22). Catalysed by xanthine phosphoribosyltransferase: NAMH_0531.
Xanthosine 5'-phosphate <=> Xanthosine. Xanthosine 5'-phosphate + H2O <=> Xanthosine + Orthophosphate (R02719, EC 3.1.3.5). Catalysed by 5'/3'-nucleotidase: surE.
dGTP <=> dGMP. dGTP + H2O <=> dGMP + Diphosphate (R01855, EC 3.6.1.-). Catalysed by XTP/dITP diphosphohydrolase: rdgB (NAMH_1434).
Deoxyguanosine <=> dGMP. dGMP + H2O <=> Deoxyguanosine + Orthophosphate (R01968, EC 3.1.3.5). Catalysed by 5'/3'-nucleotidase: surE.
GTP <=> dGTP. GTP + Formate <=> dGTP + CO2 + H2O (R11633, EC 1.1.98.6). Catalysed by ribonucleoside-triphosphate reductase (formate): nrdD (NAMH_1785).
Tetrahydrofolate <=> 10-Formyltetrahydrofolate. 10-Formyltetrahydrofolate + H2O <=> Formate + Tetrahydrofolate (R00944, EC 3.5.1.10). Catalysed by formyltetrahydrofolate deformylase: purU (NAMH_1252).
Folinic acid <=> 5,10-Methenyltetrahydrofolate. ATP + Folinic acid + H+ <=> ADP + Orthophosphate + 5,10-Methenyltetrahydrofolate (R02301, EC 6.3.3.2). Catalysed by 5-formyltetrahydrofolate cyclo-ligase: NAMH_1531.
Tetrahydrofolate <=> 10-Formyltetrahydrofolate. L-Methionyl-tRNA + 10-Formyltetrahydrofolate <=> Tetrahydrofolate + N-Formylmethionyl-tRNA (R03940, EC 2.1.2.9). Catalysed by methionyl-tRNA formyltransferase: fmt (NAMH_0313).
Tetrahydrofolate <=> 5,10-Methenyltetrahydrofolate. 5'-Phosphoribosylglycinamide + 5,10-Methenyltetrahydrofolate + H2O <=> 5'-Phosphoribosyl-N-formylglycinamide + Tetrahydrofolate (R04326, EC 2.1.2.2). Catalysed by phosphoribosylglycinamide formyltransferase 1: NAMH_0284.
L-Methionine <=> Methanethiol. O-Acetyl-L-homoserine + Methanethiol <=> L-Methionine + Acetate (R00651, EC 2.5.1.49). Catalysed by O-acetylhomoserine (thiol)-lyase: NAMH_0889.
Hydrogen sulfide <=> Thiosulfate. Thiosulfate + Menaquinol <=> Sulfite + Hydrogen sulfide + Menaquinone (R10149, EC 1.8.5.5). Catalysed by thiosulfate reductase / polysulfide reductase chain A: NAMH_1518.
Adenylyl sulfate <=> P1,P4-Bis(5'-adenosyl)tetraphosphate. Adenylyl sulfate + ATP <=> Sulfate + P1,P4-Bis(5'-adenosyl)tetraphosphate (R01618, EC 2.7.7.53). Catalysed by ATP adenylyltransferase: NAMH_0936.
AMP <=> Adenine. AMP + Diphosphate <=> Adenine + 5-Phospho-alpha-D-ribose 1-diphosphate (R00190, EC 2.4.2.7). Catalysed by adenine phosphoribosyltransferase: apt (NAMH_0915).
P1,P4-Bis(5'-adenosyl)tetraphosphate <=> ADP. ADP + ATP <=> Orthophosphate + P1,P4-Bis(5'-adenosyl)tetraphosphate (R00126, EC 2.7.7.53). Catalysed by ATP adenylyltransferase: NAMH_0936.
dATP <=> dADP. dATP + Pyruvate <=> dADP + Phosphoenolpyruvate (R01138, EC 2.7.1.40). Catalysed by pyruvate kinase: pyk.
dADP <=> dAMP. ATP + dAMP <=> ADP + dADP (R01547, EC 2.7.4.3). Catalysed by adenylate kinase: NAMH_1047.
dAMP <=> Deoxyadenosine. dAMP + H2O <=> Deoxyadenosine + Orthophosphate (R02088, EC 3.1.3.5). Catalysed by 5'/3'-nucleotidase: surE.
ATP <=> dATP. ATP + Formate <=> dATP + CO2 + H2O (R11634, EC 1.1.98.6). Catalysed by ribonucleoside-triphosphate reductase (formate): nrdD.
Phytyl diphosphate <=> Geranylgeranyl diphosphate. Geranylgeranyl diphosphate + 3 H+ + 3 NADPH <=> Phytyl diphosphate + 3 NADP+ (R02063, EC 1.3.1.83). Catalysed by geranylgeranyl diphosphate/geranylgeranyl-bacteriochlorophyllide a reductase: NAMH_1575.
